# Sulfur cycle - Pseudomonas synxantha LBUM223
KEGG pathway pfb01320
Organism: Pseudomonas synxantha LBUM223 (Prokaryotes > Bacteria > other Gammaproteobacteria > Pseudomonas)
Derived from the reference map by orthology, which does not show that the pathway is active here.
Class: Pathway map

Sulfur is one of the six most common chemical elements CHNOPS that constitute living organisms. This map shows a biogeochemical cycle of sulfur compounds and how different microorganisms are responsible for chemical transformations under different environments including atmospheric, hydrospheric and lithospheric environments. Details of chemical reactions and responsible enzymes are shown in map00920 for Sulfur metabolism. Here chemical transformations are represented by KEGG modules, including sulfur reduction from elemental sulfur to hydrogen sulfide by sulfur-reducing bacteria and archaea, sulfide oxidation from hydrogen sulfide to elemental sulfur by sulfur-oxidizing phototrophs, sulfur oxidataion from thiosulfate to sulfate by sulfur-oxidizing chemotrophs, dissimilatory sulfate reduction by sulfate-reducing bacteria and archaea, and assimilatory sulfate reduction by both prokaryotes and eukaryotes excluding animals.

Assimilatory sulfate reduction, sulfate => H2S (module M00176, complete in this genome):
1) Sulfate => Adenylyl sulfate. ATP + Sulfate <=> Diphosphate + Adenylyl sulfate (R00529, EC 2.7.7.4). Catalysed by bifunctional enzyme CysN/CysC: VO64_3842; sulfate adenylyltransferase subunit 2: VO64_3841.
2) Adenylyl sulfate => 3'-Phosphoadenylyl sulfate. ATP + Adenylyl sulfate <=> ADP + 3'-Phosphoadenylyl sulfate (R00509, EC 2.7.1.25). Catalysed by bifunctional enzyme CysN/CysC: VO64_3842.
3) 3'-Phosphoadenylyl sulfate => Sulfite. Thioredoxin + 3'-Phosphoadenylyl sulfate <=> Thioredoxin disulfide + Sulfite + Adenosine 3',5'-bisphosphate (R02021, EC 1.8.4.8). Catalysed by phosphoadenosine phosphosulfate reductase: VO64_4898.
4) Sulfite => Hydrogen sulfide. Hydrogen sulfide + 3 NADP+ + 3 H2O <=> Sulfite + 3 NADPH + 3 H+ (R00858, EC 1.8.1.2). Catalysed by sulfite reductase (NADPH) flavoprotein alpha-component: VO64_3886; sulfite reductase (NADPH) hemoprotein beta-component: VO64_5745.

Further reactions:
  Hydrogen sulfide => L-Cysteine. O-Acetyl-L-serine + Hydrogen sulfide <=> L-Cysteine + Acetate (R00897, EC 2.5.1.47). Catalysed by cysteine synthase: VO64_4681, VO64_4914.

Modules complete in this genome:
  Cysteine biosynthesis, serine => cysteine (M00021)
  Assimilatory sulfate reduction, sulfate => H2S (M00176)
